Organism: Bos taurus
Category: Metabolic
Propagated by homology from PW037795

Description:
A triglyceride (TG, triacylglycerol, TAG, or triacylglyceride) is an ester derived from glycerol and three fatty acids. Triglycerides are the main constituents of body fat in humans and other animals, as well as vegetable fat. They are also present in the blood to enable the bidirectional transference of adipose fat and blood glucose from the liver, and are a major component of human skin oils. (Wikipedia) De novo biosynthesis of triglycerides is also known as the phosphatidic acid pathway, and it is mainly associated with the liver and adipose tissue. All membrane-localized enzymes are coloured dark green in the image. First, dihydroxyacetone phosphate (or glycerone phosphate) from glycolysis is used by the cytosolic enzyme glycerol-3-phosphate dehydrogenase [NAD(+)] to synthesize sn-glycerol 3-phosphate. Second, the mitochondrial outer membrane enzyme glycerol-3-phosphate acyltransferase esterifies an acyl-group to the sn-1 position of sn-glycerol 3-phosphate to form 1-acyl-sn-glycerol 3-phosphate (lysophosphatidic acid or LPA). The next three steps are localized to the endoplasmic reticulum membrane. The enzyme 1-acyl-sn-glycerol-3-phosphate acyltransferase converts LPA into phosphatidic acid (1,2-diacyl-sn-glycerol 3-phosphate) by esterifying an acyl-group to the sn-2 position of the glycerol backbone. Next, magnesium-dependent phosphatidate phosphatase catalyzes the conversion of phosphatidic acid into diacylglycerol. Last, the enzyme diacylglycerol O-acyltransferase synthesizes triacylglycerol from diacylglycerol and a fatty acyl-CoA.

Proteins:
Glycerol-3-phosphate dehydrogenase [NAD(+)], cytoplasmic (GPD1, Q5EA88)

Metabolites:
Coenzyme A; DG(22:1(13Z)/20:5(5Z,8Z,11Z,14Z,17Z)/0:0); Dihydroxyacetone phosphate; Eicosadienoyl-CoA; Eicosapentaenoyl-CoA; Erucoyl-CoA; Glycerol 3-phosphate; Hydrogen Ion; LysoPA(22:1(13Z)/0:0); NAD; NADH; PA(22:1(13Z)/20:5(5Z,8Z,11Z,14Z,17Z)); Phosphate; TG(22:1(13Z)/20:5(5Z,8Z,11Z,14Z,17Z)/20:2(11Z,14Z)); Water

Reactions among these elements:
1. Dihydroxyacetone phosphate + NADH => Glycerol 3-phosphate + NAD; catalysed by Glycerol-3-phosphate dehydrogenase [NAD(+)], cytoplasmic (GPD1)
2. Erucoyl-CoA + Glycerol 3-phosphate => Coenzyme A + LysoPA(22:1(13Z)/0:0); catalysed by Glycerol-3-phosphate acyltransferase (GNPAT)
3. LysoPA(22:1(13Z)/0:0) + Eicosapentaenoyl-CoA => Coenzyme A + PA(22:1(13Z)/20:5(5Z,8Z,11Z,14Z,17Z)); catalysed by 1-Acyl-sn-glycerol-3-phosphate acyltransferase
4. PA(22:1(13Z)/20:5(5Z,8Z,11Z,14Z,17Z)) + Water => DG(22:1(13Z)/20:5(5Z,8Z,11Z,14Z,17Z)/0:0) + Phosphate; catalysed by Phosphatidate phosphatase
5. DG(22:1(13Z)/20:5(5Z,8Z,11Z,14Z,17Z)/0:0) + Eicosadienoyl-CoA => TG(22:1(13Z)/20:5(5Z,8Z,11Z,14Z,17Z)/20:2(11Z,14Z)) + Coenzyme A; catalysed by Diacylglycerol O-acyltransferase

Pathway: De Novo Triacylglycerol Biosynthesis TG(22:1(13Z)/20:5(5Z,8Z,11Z,14Z,17Z)/20:2(11Z,14Z)) (PW163444)